# Metabolic pathways - Brevundimonas vesicularis (part 4 of 7)
KEGG pathway bvc01100
Organism: Brevundimonas vesicularis (Prokaryotes > Bacteria > Alphaproteobacteria > Brevundimonas)
The steps and any description are KEGG's general ones. This genome's genes are matched to them by orthology.

Riboflavin biosynthesis, plants and bacteria, GTP => riboflavin/FMN/FAD (module M00125, partly present):
(3) 5-Amino-6-(5'-phosphoribosylamino)uracil <=> 5-Amino-6-(5'-phospho-D-ribitylamino)uracil. 5-Amino-6-(5'-phospho-D-ribitylamino)uracil + NADP+ <=> 5-Amino-6-(5'-phosphoribosylamino)uracil + NADPH + H+ (R03458, EC 1.1.1.193). Catalysed by diaminohydroxyphosphoribosylaminopyrimidine deaminase / 5-amino-6-(5-phosphoribosylamino)uracil reductase: CEP68_00060, CEP68_10680.
(4) 5-Amino-6-(5'-phospho-D-ribitylamino)uracil <=> 5-Amino-6-(1-D-ribitylamino)uracil. Reaction R07280. No gene is listed for this step.
(5) New starting compound: D-Ribulose 5-phosphate <=> L-3,4-Dihydroxybutan-2-one 4-phosphate. D-Ribulose 5-phosphate <=> L-3,4-Dihydroxybutan-2-one 4-phosphate + Formate (R07281, EC 4.1.99.12). Catalysed by 3,4-dihydroxy 2-butanone 4-phosphate synthase / GTP cyclohydrolase II: ribB.
(6) 5-Amino-6-(1-D-ribitylamino)uracil + L-3,4-Dihydroxybutan-2-one 4-phosphate <=> 6,7-Dimethyl-8-(D-ribityl)lumazine. 5-Amino-6-(1-D-ribitylamino)uracil + L-3,4-Dihydroxybutan-2-one 4-phosphate <=> 6,7-Dimethyl-8-(D-ribityl)lumazine + 2 H2O + Orthophosphate (R04457, EC 2.5.1.78). Catalysed by 6,7-dimethyl-8-ribityllumazine synthase: CEP68_00045.
(7) 6,7-Dimethyl-8-(D-ribityl)lumazine <=> Riboflavin. 2 6,7-Dimethyl-8-(D-ribityl)lumazine <=> Riboflavin + 5-Amino-6-(1-D-ribitylamino)uracil (R00066, EC 2.5.1.9). Catalysed by riboflavin synthase: CEP68_00055.
(8) Riboflavin <=> FMN. ATP + Riboflavin <=> ADP + FMN (R00549, EC 2.7.1.26). Catalysed by riboflavin kinase / FMN adenylyltransferase: CEP68_12940.
(9) FMN <=> FAD. ATP + FMN <=> Diphosphate + FAD (R00161, EC 2.7.7.2). Catalysed by riboflavin kinase / FMN adenylyltransferase: CEP68_12940.

Ethylmalonyl pathway (module M00373, partly present):
(1) Acetyl-CoA <=> Acetoacetyl-CoA. Reaction R00238 (CEP68_04390, CEP68_04435, CEP68_04455, CEP68_05370, CEP68_06735, CEP68_09190, CEP68_09915), as in step 28 of module M00087.
(2) Acetoacetyl-CoA <=> (R)-3-Hydroxybutanoyl-CoA. (R)-3-Hydroxybutanoyl-CoA + NADP+ <=> Acetoacetyl-CoA + NADPH + H+ (R01977, EC 1.1.1.36). Catalysed by acetoacetyl-CoA reductase: CEP68_11710.
(3) (R)-3-Hydroxybutanoyl-CoA <=> Crotonoyl-CoA. (R)-3-Hydroxybutanoyl-CoA <=> Crotonoyl-CoA + H2O (R03027, EC 4.2.1.55). Catalysed by 3-hydroxybutyryl-CoA dehydratase: CEP68_12945.
(4) Crotonoyl-CoA <=> (2S)-Ethylmalonyl-CoA. Reaction R09291. No gene is listed for this step.
(5) (2S)-Ethylmalonyl-CoA <=> (2R)-Ethylmalonyl-CoA (R09979, EC 5.1.99.1). Catalysed by methylmalonyl-CoA/ethylmalonyl-CoA epimerase: mce.
(6) (2R)-Ethylmalonyl-CoA <=> (2S)-Methylsuccinyl-CoA. Reaction R09292. No gene is listed for this step.
(7) (2S)-Methylsuccinyl-CoA <=> 2-Methylfumaryl-CoA. Reaction R09293. No gene is listed for this step.
(8) 2-Methylfumaryl-CoA <=> L-erythro-3-Methylmalyl-CoA. Reaction R05076. No gene is listed for this step.
(9) L-erythro-3-Methylmalyl-CoA <=> Propanoyl-CoA + Glyoxylate. Reaction R00934. No gene is listed for this step.
(10) Glyoxylate <=> L-Malyl-CoA. Reaction R00473. No gene is listed for this step.
(11) L-Malyl-CoA <=> (S)-Malate. Reaction R10612 (CEP68_03750), as in step 5 of module M00012.
(12) From the product of step 9: Propanoyl-CoA <=> (S)-Methylmalonyl-CoA. Reaction R01859 (CEP68_13105, CEP68_13095), as in step 1 of module M00741.
(13) (S)-Methylmalonyl-CoA <=> (R)-Methylmalonyl-CoA. Reaction R02765 (mce), as in step 2 of module M00741.
(14) (R)-Methylmalonyl-CoA <=> Succinyl-CoA. Reaction R00833 (CEP68_13110, CEP68_13115), as in step 3 of module M00741.

Ubiquinone biosynthesis, prokaryotes, chorismate (+ polyprenyl-PP) => ubiquinol (module M00117, partly present):
(1) Chorismate <=> 4-Hydroxybenzoate. Reaction R01302. No gene is listed for this step.
(2) 4-Hydroxybenzoate + all-trans-Polyprenyl diphosphate <=> 4-Hydroxy-3-polyprenylbenzoate. all-trans-Polyprenyl diphosphate + 4-Hydroxybenzoate <=> 4-Hydroxy-3-polyprenylbenzoate + Diphosphate (R05000, EC 2.5.1.39). Catalysed by 4-hydroxybenzoate polyprenyltransferase: CEP68_11505.
(3) 4-Hydroxy-3-polyprenylbenzoate <=> 2-Polyprenylphenol. 2-Polyprenylphenol + CO2 <=> 4-Hydroxy-3-polyprenylbenzoate (R04985, EC 4.1.1.98). Catalysed by 4-hydroxy-3-polyprenylbenzoate decarboxylase: CEP68_13440; flavin prenyltransferase: CEP68_13730.
(4) 2-Polyprenylphenol <=> 2-Polyprenyl-6-hydroxyphenol. Reaction R08768. No gene is listed for this step.
(5) 2-Polyprenyl-6-hydroxyphenol <=> 2-Polyprenyl-6-methoxyphenol. 2-Polyprenyl-6-hydroxyphenol + S-Adenosyl-L-methionine <=> 2-Polyprenyl-6-methoxyphenol + S-Adenosyl-L-homocysteine (R08769, EC 2.1.1.222). Catalysed by 2-polyprenyl-6-hydroxyphenyl methylase / 3-demethylubiquinone-9 3-methyltransferase: CEP68_09760.
(6) 2-Polyprenyl-6-methoxyphenol <=> 2-Methoxy-6-all-trans-polyprenyl-1,4-benzoquinol. 2-Polyprenyl-6-methoxyphenol + Oxygen <=> 2-Methoxy-6-all-trans-polyprenyl-1,4-benzoquinol + H2O (R12658, EC 1.14.13.-). Catalysed by 2-octaprenyl-6-methoxyphenol hydroxylase: CEP68_08085.
(7) 2-Methoxy-6-all-trans-polyprenyl-1,4-benzoquinol <=> 5-Methoxy-2-methyl-3-(all-trans-polyprenyl)benzene-1,4-diol. S-Adenosyl-L-methionine + 2-Methoxy-6-all-trans-polyprenyl-1,4-benzoquinol <=> S-Adenosyl-L-homocysteine + 5-Methoxy-2-methyl-3-(all-trans-polyprenyl)benzene-1,4-diol (R09737, EC 2.1.1.201). Catalysed by demethylmenaquinone methyltransferase / 2-methoxy-6-polyprenyl-1,4-benzoquinol methylase: CEP68_09285.
(8) 5-Methoxy-2-methyl-3-(all-trans-polyprenyl)benzene-1,4-diol <=> 3-Demethylubiquinol. 5-Methoxy-2-methyl-3-(all-trans-polyprenyl)benzene-1,4-diol + Reduced acceptor + Oxygen <=> 3-Demethylubiquinol + Acceptor + H2O (R12067, EC 1.14.99.60). Catalysed by 3-demethoxyubiquinol 3-hydroxylase: CEP68_05375.
(9) 3-Demethylubiquinol <=> Ubiquinol. S-Adenosyl-L-methionine + 3-Demethylubiquinol <=> S-Adenosyl-L-homocysteine + Ubiquinol (R12657, EC 2.1.1.64). Catalysed by 2-polyprenyl-6-hydroxyphenyl methylase / 3-demethylubiquinone-9 3-methyltransferase: CEP68_09760.

De novo pyrimidine biosynthesis, glutamine (+ PRPP) => UMP (module M00051, partly present):
(1) L-Glutamine <=> Carbamoyl phosphate. 2 ATP + L-Glutamine + HCO3- + H2O <=> 2 ADP + Orthophosphate + L-Glutamate + Carbamoyl phosphate (R00575, EC 6.3.5.5). Catalysed by carbamoyl-phosphate synthase large subunit: CEP68_04015; carbamoyl-phosphate synthase small subunit: CEP68_11395.
(2) Carbamoyl phosphate <=> N-Carbamoyl-L-aspartate. Carbamoyl phosphate + L-Aspartate <=> Orthophosphate + N-Carbamoyl-L-aspartate (R01397, EC 2.1.3.2). Catalysed by aspartate carbamoyltransferase catalytic subunit: pyrB (CEP68_00955).
(3) N-Carbamoyl-L-aspartate <=> (S)-Dihydroorotate. (S)-Dihydroorotate + H2O <=> N-Carbamoyl-L-aspartate (R01993, EC 3.5.2.3). Catalysed by dihydroorotase: CEP68_00960, CEP68_13155.
(4) (S)-Dihydroorotate <=> Orotate. (S)-Dihydroorotate + Quinone <=> Orotate + Hydroquinone (R01868, EC 1.3.5.2). Catalysed by dihydroorotate dehydrogenase: CEP68_11680.
(5) Orotate + 5-Phospho-alpha-D-ribose 1-diphosphate <=> Orotidine 5'-phosphate. Orotidine 5'-phosphate + Diphosphate <=> Orotate + 5-Phospho-alpha-D-ribose 1-diphosphate (R01870, EC 2.4.2.10). Catalysed by orotate phosphoribosyltransferase: pyrE (CEP68_16590).
(6) Orotidine 5'-phosphate <=> UMP. Orotidine 5'-phosphate <=> UMP + CO2 (R00965, EC 4.1.1.23). Catalysed by orotidine-5'-phosphate decarboxylase: CEP68_09940.

Siroheme biosynthesis, glutamyl-tRNA => siroheme (module M00846, partly present):
(1) L-Glutamyl-tRNA(Glu) <=> (S)-4-Amino-5-oxopentanoate. Reaction R04109. No gene is listed for this step.
(2) (S)-4-Amino-5-oxopentanoate <=> 5-Aminolevulinate. Reaction R02272. No gene is listed for this step.
(3) 5-Aminolevulinate <=> Porphobilinogen. Reaction R00036 (CEP68_00090), as in step 4 of module M00121.
(4) Porphobilinogen <=> Hydroxymethylbilane. Reaction R00084 (CEP68_10735), as in step 5 of module M00121.
(5) Hydroxymethylbilane <=> Uroporphyrinogen III. Reaction R03165 (CEP68_10730), as in step 6 of module M00121.
(6) Uroporphyrinogen III <=> Precorrin 2. 2 S-Adenosyl-L-methionine + Uroporphyrinogen III <=> 2 S-Adenosyl-L-homocysteine + Precorrin 2 (R03194, EC 2.1.1.107). Catalysed by uroporphyrin-III C-methyltransferase / precorrin-2 dehydrogenase / sirohydrochlorin ferrochelatase: cobA (CEP68_03220).
(7) Precorrin 2 <=> Sirohydrochlorin. Precorrin 2 + NAD+ <=> Sirohydrochlorin + NADH + H+ (R03947, EC 1.3.1.76). Catalysed by uroporphyrin-III C-methyltransferase / precorrin-2 dehydrogenase / sirohydrochlorin ferrochelatase: cobA.
(8) Sirohydrochlorin <=> Siroheme. Siroheme + 2 H+ <=> Fe2+ + Sirohydrochlorin (R02864, EC 4.99.1.4). Catalysed by uroporphyrin-III C-methyltransferase / precorrin-2 dehydrogenase / sirohydrochlorin ferrochelatase: cobA.

NAD biosynthesis, tryptophan => quinolinate => NAD (module M00912, partly present):
(1) L-Tryptophan <=> L-Formylkynurenine. L-Tryptophan + Oxygen <=> L-Formylkynurenine (R00678, EC 1.13.11.11). Catalysed by tryptophan 2,3-dioxygenase: CEP68_09370.
(2) L-Formylkynurenine <=> L-Kynurenine. L-Formylkynurenine + H2O <=> Formate + L-Kynurenine (R01959, EC 3.5.1.9). Catalysed by arylformamidase: CEP68_04775, CEP68_12430.
(3) L-Kynurenine <=> 3-Hydroxy-L-kynurenine. Reaction R01960. No gene is listed for this step.
(4) 3-Hydroxy-L-kynurenine <=> 3-Hydroxyanthranilate. Reaction R02668. No gene is listed for this step.
(5) 3-Hydroxyanthranilate <=> 2-Amino-3-carboxymuconate semialdehyde. Reaction R02665. No gene is listed for this step.
(6) 2-Amino-3-carboxymuconate semialdehyde <=> Quinolinate. Quinolinate + H2O <=> 2-Amino-3-carboxymuconate semialdehyde (R04293). Non-enzymatic.
(7) Quinolinate <=> Nicotinate D-ribonucleotide. Reaction R03348 (nadC), as in step 3 of module M00115.
(8) Nicotinate D-ribonucleotide <=> Deamino-NAD+. Reaction R03005 (CEP68_10090), as in step 4 of module M00115.
(9) Deamino-NAD+ <=> NAD+. Reaction R00189 (CEP68_09160), as in step 5 of module M00115. Alternatively: Reaction R00257 (CEP68_07175, CEP68_10215), as in step 5 of module M00115.

Thiamine biosynthesis, prokaryotes, AIR (+ DXP/glycine) => TMP/TPP (module M00895, partly present):
(1) Sulfur-carrier protein <=> Adenylyl-[sulfur-carrier protein]. Reaction R07459. No gene is listed for this step.
(2) Adenylyl-[sulfur-carrier protein] <=> Thiocarboxy-[sulfur-carrier protein]. Reaction R07461. No gene is listed for this step.
(3) New starting compound: Glycine <=> Iminoglycine. Glycine + Oxygen <=> Iminoglycine + Hydrogen peroxide (R07463, EC 1.4.3.19). Catalysed by glycine oxidase: CEP68_14630.
(4) 1-Deoxy-D-xylulose 5-phosphate + Iminoglycine + Thiocarboxy-[sulfur-carrier protein] <=> 2-[(2R,5Z)-2-Carboxy-4-methylthiazol-5(2H)-ylidene]ethyl phosphate. 1-Deoxy-D-xylulose 5-phosphate + Iminoglycine + Thiocarboxy-[sulfur-carrier protein] <=> 2-[(2R,5Z)-2-Carboxy-4-methylthiazol-5(2H)-ylidene]ethyl phosphate + Sulfur-carrier protein + 2 H2O (R10247, EC 2.8.1.10). Catalysed by thiazole synthase: CEP68_15115.
(5) 2-[(2R,5Z)-2-Carboxy-4-methylthiazol-5(2H)-ylidene]ethyl phosphate <=> 2-(2-Carboxy-4-methylthiazol-5-yl)ethyl phosphate. Reaction R09977. No gene is listed for this step.
(6) New starting compound: Aminoimidazole ribotide <=> 4-Amino-2-methyl-5-(phosphooxymethyl)pyrimidine. Aminoimidazole ribotide + S-Adenosyl-L-methionine <=> 4-Amino-2-methyl-5-(phosphooxymethyl)pyrimidine + 5'-Deoxyadenosine + L-Methionine + Formate + CO (R03472, EC 4.1.99.17). Catalysed by phosphomethylpyrimidine synthase: CEP68_10970.
(7) 4-Amino-2-methyl-5-(phosphooxymethyl)pyrimidine <=> 4-Amino-5-hydroxymethyl-2-methylpyrimidine diphosphate. ATP + 4-Amino-2-methyl-5-(phosphooxymethyl)pyrimidine <=> ADP + 4-Amino-5-hydroxymethyl-2-methylpyrimidine diphosphate (R04509, EC 2.7.4.7). Catalysed by hydroxymethylpyrimidine/phosphomethylpyrimidine kinase: thiD (CEP68_11240).
(8) 4-Amino-5-hydroxymethyl-2-methylpyrimidine diphosphate + 2-(2-Carboxy-4-methylthiazol-5-yl)ethyl phosphate <=> Thiamin monophosphate. 4-Amino-5-hydroxymethyl-2-methylpyrimidine diphosphate + 2-(2-Carboxy-4-methylthiazol-5-yl)ethyl phosphate <=> Thiamin monophosphate + Diphosphate + CO2 (R10712, EC 2.5.1.3). Catalysed by thiamine-phosphate pyrophosphorylase: CEP68_08535, thiE (CEP68_13810).
(9) Thiamin monophosphate <=> Thiamin diphosphate. ATP + Thiamin monophosphate <=> ADP + Thiamin diphosphate (R00617, EC 2.7.4.16). Catalysed by thiamine-monophosphate kinase: thiL (CEP68_00035).

Tyrosine degradation, tyrosine => homogentisate (module M00044, partly present):
(1) L-Tyrosine <=> 3-(4-Hydroxyphenyl)pyruvate. L-Tyrosine + 2-Oxoglutarate <=> 3-(4-Hydroxyphenyl)pyruvate + L-Glutamate (R00734, EC 2.6.1.1, 2.6.1.9). Catalysed by aspartate aminotransferase: CEP68_15930; histidinol-phosphate aminotransferase: CEP68_05675.
(2) 3-(4-Hydroxyphenyl)pyruvate <=> Homogentisate. 3-(4-Hydroxyphenyl)pyruvate + Oxygen <=> Homogentisate + CO2 (R02521, EC 1.13.11.27). Catalysed by 4-hydroxyphenylpyruvate dioxygenase: hppD (CEP68_05405).
(3) Homogentisate <=> 4-Maleylacetoacetate. Homogentisate + Oxygen <=> 4-Maleylacetoacetate (R02519, EC 1.13.11.5). Catalysed by homogentisate 1,2-dioxygenase: CEP68_04760.
(4) 4-Maleylacetoacetate <=> 4-Fumarylacetoacetate (R03181, EC 5.2.1.2). Catalysed by maleylacetoacetate isomerase: maiA (CEP68_05940).
(5) 4-Fumarylacetoacetate <=> Acetoacetate + Fumarate. Acetoacetate + Fumarate <=> 4-Fumarylacetoacetate + H2O (R01364, EC 3.7.1.2). Catalysed by fumarylacetoacetate (FAA) hydrolase: CEP68_05435.

Pyridoxal phosphate biosynthesis, erythrose-4P => pyridoxal-P (module M00124, partly present):
(1) D-Erythrose 4-phosphate <=> 4-Phospho-D-erythronate. Reaction R01825. No gene is listed for this step.
(2) 4-Phospho-D-erythronate <=> 2-Oxo-3-hydroxy-4-phosphobutanoate. Reaction R04210. No gene is listed for this step.
(3) 2-Oxo-3-hydroxy-4-phosphobutanoate <=> O-Phospho-4-hydroxy-L-threonine. O-Phospho-4-hydroxy-L-threonine + 2-Oxoglutarate <=> 2-Oxo-3-hydroxy-4-phosphobutanoate + L-Glutamate (R05085, EC 2.6.1.52). Catalysed by phosphoserine aminotransferase: CEP68_12175.
(4) O-Phospho-4-hydroxy-L-threonine <=> 2-Amino-3-oxo-4-phosphonooxybutyrate. O-Phospho-4-hydroxy-L-threonine + NAD+ <=> 2-Amino-3-oxo-4-phosphonooxybutyrate + NADH + H+ (R05681, EC 1.1.1.262). Catalysed by 4-hydroxythreonine-4-phosphate dehydrogenase: CEP68_15245.
(5) 2-Amino-3-oxo-4-phosphonooxybutyrate <=> 3-Amino-2-oxopropyl phosphate. 2-Amino-3-oxo-4-phosphonooxybutyrate <=> 3-Amino-2-oxopropyl phosphate + CO2 (R07406, EC 1.1.1.262). Catalysed by 4-hydroxythreonine-4-phosphate dehydrogenase: CEP68_15245.
(6) 3-Amino-2-oxopropyl phosphate <=> Pyridoxine phosphate. 3-Amino-2-oxopropyl phosphate + 1-Deoxy-D-xylulose 5-phosphate <=> Pyridoxine phosphate + Orthophosphate + 2 H2O (R05838, EC 2.6.99.2). Catalysed by pyridoxine 5-phosphate synthase: CEP68_16595.
(7) Pyridoxine phosphate <=> Pyridoxal phosphate. Pyridoxine phosphate + Oxygen <=> Hydrogen peroxide + Pyridoxal phosphate (R00278, EC 1.4.3.5). Catalysed by pyridoxamine 5'-phosphate oxidase: pdxH (CEP68_13840).

Methylcitrate cycle (module M00982, partly present):
(1) Oxaloacetate + Propanoyl-CoA <=> 2-Methylcitrate. Reaction R00931. No gene is listed for this step.
(2) 2-Methylcitrate <=> 2-Methyl-trans-aconitate. Reaction R11263. No gene is listed for this step.
(3) 2-Methyl-trans-aconitate <=> (Z)-But-2-ene-1,2,3-tricarboxylate. Reaction R11264. No gene is listed for this step.
(4) (Z)-But-2-ene-1,2,3-tricarboxylate <=> (2S,3R)-3-Hydroxybutane-1,2,3-tricarboxylate. (2S,3R)-3-Hydroxybutane-1,2,3-tricarboxylate <=> (Z)-But-2-ene-1,2,3-tricarboxylate + H2O (R04425, EC 4.2.1.99). Catalysed by aconitate hydratase A / 2-methylisocitrate dehydratase: acnA.
(5) (2S,3R)-3-Hydroxybutane-1,2,3-tricarboxylate <=> Succinate. (2S,3R)-3-Hydroxybutane-1,2,3-tricarboxylate <=> Pyruvate + Succinate (R00409, EC 4.1.3.30). Catalysed by isocitrate/methylisocitrate lyase: CEP68_02935.
(6) Succinate <=> Fumarate. Reaction R02164 (CEP68_08195, CEP68_08200, sdhC, sdhD), as in step 8 of module M00009.
(7) Fumarate <=> (S)-Malate. Reaction R01082 (fumC), as in step 9 of module M00009.
(8) (S)-Malate <=> Oxaloacetate. Reaction R00342 (mdh), as in step 10 of module M00009.

Pantothenate biosynthesis, valine/L-aspartate => pantothenate (module M00119, partly present):
(1) L-Valine <=> 3-Methyl-2-oxobutanoic acid. Reaction R01214 (CEP68_03370), as in step 5 of module M00019.
(2) 3-Methyl-2-oxobutanoic acid <=> 2-Dehydropantoate. 5,10-Methylenetetrahydrofolate + 3-Methyl-2-oxobutanoic acid + H2O <=> Tetrahydrofolate + 2-Dehydropantoate (R01226, EC 2.1.2.11). Catalysed by 3-methyl-2-oxobutanoate hydroxymethyltransferase: panB (CEP68_01515).
(3) 2-Dehydropantoate <=> (R)-Pantoate. Reaction R02472. No gene is listed for this step.
(4) New starting compound: L-Aspartate <=> beta-Alanine. L-Aspartate <=> beta-Alanine + CO2 (R00489, EC 4.1.1.11). Catalysed by aspartate 1-decarboxylase: CEP68_03635.
(5) (R)-Pantoate + beta-Alanine <=> Pantothenate. ATP + (R)-Pantoate + beta-Alanine <=> AMP + Diphosphate + Pantothenate (R02473, EC 6.3.2.1). Catalysed by pantoate--beta-alanine ligase: CEP68_14975.

Galactonate degradation, De Ley-Doudoroff pathway, galactonate => glycerate-3P (module M00552, partly present):
(1) D-Galactonate <=> 2-Dehydro-3-deoxy-D-galactonate. Reaction R03033. No gene is listed for this step.
(2) 2-Dehydro-3-deoxy-D-galactonate <=> 2-Dehydro-3-deoxy-6-phospho-D-galactonate. ATP + 2-Dehydro-3-deoxy-D-galactonate <=> ADP + 2-Dehydro-3-deoxy-6-phospho-D-galactonate (R03387, EC 2.7.1.58). Catalysed by 2-dehydro-3-deoxygalactonokinase: CEP68_01720.
(3) 2-Dehydro-3-deoxy-6-phospho-D-galactonate <=> D-Glyceraldehyde 3-phosphate. 2-Dehydro-3-deoxy-6-phospho-D-galactonate <=> Pyruvate + D-Glyceraldehyde 3-phosphate (R01064, EC 4.1.2.21). Catalysed by 2-dehydro-3-deoxyphosphogalactonate aldolase: CEP68_01725.
(4) D-Glyceraldehyde 3-phosphate <=> 3-Phospho-D-glyceroyl phosphate. Reaction R01061 (gap), as in step 5 of module M00003.
(5) 3-Phospho-D-glyceroyl phosphate <=> 3-Phospho-D-glycerate. Reaction R01512 (pgk), as in step 4 of module M00003.

Adenine ribonucleotide degradation, AMP => Urate (module M00958, partly present):
(1) AMP <=> IMP. Reaction R00181. No gene is listed for this step.
(2) IMP <=> Inosine. IMP + H2O <=> Inosine + Orthophosphate (R01126, EC 3.1.3.5). Catalysed by 5'/3'-nucleotidase: CEP68_15895; 5'-nucleotidase / UDP-sugar diphosphatase: CEP68_12770.
(3) From the substrate of step 1: AMP <=> Adenosine. AMP + H2O <=> Adenosine + Orthophosphate (R00183, EC 3.1.3.5). Catalysed by 5'/3'-nucleotidase: CEP68_15895; 5'-nucleotidase / UDP-sugar diphosphatase: CEP68_12770.
(4) Adenosine <=> Inosine. Adenosine + H2O <=> Inosine + Ammonia (R01560, EC 3.5.4.4). Catalysed by purine-nucleoside/S-methyl-5'-thioadenosine phosphorylase / adenosine deaminase: pgeF (CEP68_03415).
(5) Inosine <=> Hypoxanthine. Inosine + Orthophosphate <=> Hypoxanthine + alpha-D-Ribose 1-phosphate (R01863, EC 2.4.2.1). Catalysed by purine-nucleoside/S-methyl-5'-thioadenosine phosphorylase / adenosine deaminase: pgeF.
(6) Hypoxanthine <=> Xanthine. Reaction R01768 or R01769. No gene is listed for this step.
(7) Xanthine <=> Urate. Reaction R02103 or R02107. No gene is listed for this step.

CMP-KDO biosynthesis, ribulose-5P => CMP-KDO (module M00063, partly present):
(1) D-Ribulose 5-phosphate <=> D-Arabinose 5-phosphate. D-Arabinose 5-phosphate <=> D-Ribulose 5-phosphate (R01530, EC 5.3.1.13). Catalysed by arabinose-5-phosphate isomerase: CEP68_06445.
(2) D-Arabinose 5-phosphate <=> 3-Deoxy-D-manno-octulosonate 8-phosphate. 3-Deoxy-D-manno-octulosonate 8-phosphate + Orthophosphate <=> Phosphoenolpyruvate + D-Arabinose 5-phosphate + H2O (R03254, EC 2.5.1.55). Catalysed by 2-dehydro-3-deoxyphosphooctonate aldolase (KDO 8-P synthase): CEP68_16690.
(3) 3-Deoxy-D-manno-octulosonate 8-phosphate <=> 3-Deoxy-D-manno-octulosonate. Reaction R03350. No gene is listed for this step.
(4) 3-Deoxy-D-manno-octulosonate <=> CMP-3-deoxy-D-manno-octulosonate. CTP + 3-Deoxy-D-manno-octulosonate <=> Diphosphate + CMP-3-deoxy-D-manno-octulosonate (R03351, EC 2.7.7.38). Catalysed by 3-deoxy-manno-octulosonate cytidylyltransferase (CMP-KDO synthetase): CEP68_10370.

C1-unit interconversion, prokaryotes (module M00140, partly present):
(1) Tetrahydrofolate <=> 5,10-Methylenetetrahydrofolate. 5,10-Methylenetetrahydrofolate + Glycine + H2O <=> Tetrahydrofolate + L-Serine (R00945, EC 2.1.2.1). Catalysed by glycine hydroxymethyltransferase: glyA (CEP68_00070).
(2) 5,10-Methylenetetrahydrofolate <=> 5,10-Methenyltetrahydrofolate. 5,10-Methylenetetrahydrofolate + NADP+ <=> 5,10-Methenyltetrahydrofolate + NADPH (R01220, EC 1.5.1.5). Catalysed by methylenetetrahydrofolate dehydrogenase (NADP+) / methenyltetrahydrofolate cyclohydrolase: CEP68_15355.
(3) 5,10-Methenyltetrahydrofolate <=> 10-Formyltetrahydrofolate. 5,10-Methenyltetrahydrofolate + H2O <=> 10-Formyltetrahydrofolate + H+ (R01655, EC 3.5.4.9). Catalysed by methylenetetrahydrofolate dehydrogenase (NADP+) / methenyltetrahydrofolate cyclohydrolase: CEP68_15355.
(4) 10-Formyltetrahydrofolate <=> Tetrahydrofolate. Reaction R00943. No gene is listed for this step.

Isoleucine biosynthesis, pyruvate => 2-oxobutanoate (module M00535, partly present):
(1) Pyruvate <=> (R)-2-Methylmalate. Reaction R07399. No gene is listed for this step.
(2) (R)-2-Methylmalate <=> 2-Methylmaleate. (R)-2-Methylmalate <=> 2-Methylmaleate + H2O (R03896, EC 4.2.1.35). Catalysed by 3-isopropylmalate/(R)-2-methylmalate dehydratase large subunit: leuC; 3-isopropylmalate/(R)-2-methylmalate dehydratase small subunit: leuD.
(3) 2-Methylmaleate <=> D-erythro-3-Methylmalate. 2-Methylmaleate + H2O <=> D-erythro-3-Methylmalate (R03898, EC 4.2.1.35). Catalysed by 3-isopropylmalate/(R)-2-methylmalate dehydratase large subunit: leuC; 3-isopropylmalate/(R)-2-methylmalate dehydratase small subunit: leuD.
(4) D-erythro-3-Methylmalate <=> 2-Oxobutanoate. 2-Oxobutanoate + CO2 + NADH + H+ <=> D-erythro-3-Methylmalate + NAD+ (R00994, EC 1.1.1.85). Catalysed by 3-isopropylmalate dehydrogenase: leuB.

Arginine succinyltransferase pathway, arginine => glutamate (module M00879, partly present):
(1) L-Arginine <=> N2-Succinyl-L-arginine. Succinyl-CoA + L-Arginine <=> CoA + N2-Succinyl-L-arginine (R00832, EC 2.3.1.109). Catalysed by arginine N-succinyltransferase: CEP68_02670.
(2) N2-Succinyl-L-arginine <=> N2-Succinyl-L-ornithine. N2-Succinyl-L-arginine + 2 H2O <=> N2-Succinyl-L-ornithine + CO2 + 2 Ammonia (R04189, EC 3.5.3.23). Catalysed by succinylarginine dihydrolase: astB (CEP68_02680).
(3) N2-Succinyl-L-ornithine <=> N-Succinyl-L-glutamate 5-semialdehyde. Reaction R04217. No gene is listed for this step.
(4) N-Succinyl-L-glutamate 5-semialdehyde <=> N-Succinyl-L-glutamate. N-Succinyl-L-glutamate 5-semialdehyde + NAD+ + H2O <=> N-Succinyl-L-glutamate + NADH + H+ (R05049, EC 1.2.1.71). Catalysed by succinylglutamic semialdehyde dehydrogenase: astD (CEP68_02675).
(5) N-Succinyl-L-glutamate <=> L-Glutamate. Reaction R00411. No gene is listed for this step.

Thiamine salvage pathway, HMP/HET => TMP (module M00899, partly present):
(1) 5-(2-Hydroxyethyl)-4-methylthiazole <=> 4-Methyl-5-(2-phosphooxyethyl)thiazole. Reaction R04448. No gene is listed for this step.
(2) New starting compound: 4-Amino-5-hydroxymethyl-2-methylpyrimidine <=> 4-Amino-2-methyl-5-(phosphooxymethyl)pyrimidine. ATP + 4-Amino-5-hydroxymethyl-2-methylpyrimidine <=> ADP + 4-Amino-2-methyl-5-(phosphooxymethyl)pyrimidine (R03471, EC 2.7.1.49). Catalysed by hydroxymethylpyrimidine/phosphomethylpyrimidine kinase: thiD.
(3) 4-Amino-2-methyl-5-(phosphooxymethyl)pyrimidine <=> 4-Amino-5-hydroxymethyl-2-methylpyrimidine diphosphate. Reaction R04509 (thiD), as in step 7 of module M00895.
(4) 4-Amino-5-hydroxymethyl-2-methylpyrimidine diphosphate + 4-Methyl-5-(2-phosphooxyethyl)thiazole <=> Thiamin monophosphate. 4-Amino-5-hydroxymethyl-2-methylpyrimidine diphosphate + 4-Methyl-5-(2-phosphooxyethyl)thiazole <=> Diphosphate + Thiamin monophosphate (R03223, EC 2.5.1.3). Catalysed by thiamine-phosphate pyrophosphorylase: CEP68_08535, thiE.

GDP-DDmanHep biosynthesis, sedoheptulose-7P => GDP-DDmanHep (module M01028, partly present):
(1) Sedoheptulose 7-phosphate <=> D-glycero-alpha-D-manno-Heptose 7-phosphate (R09769, EC 5.3.1.28). Catalysed by D-sedoheptulose 7-phosphate isomerase: CEP68_07760.
(2) D-glycero-alpha-D-manno-Heptose 7-phosphate <=> D-glycero-alpha-D-manno-Heptose 1,7-bisphosphate. D-glycero-alpha-D-manno-Heptose 7-phosphate + ATP <=> D-glycero-alpha-D-manno-Heptose 1,7-bisphosphate + ADP (R09770, EC 2.7.1.168). Catalysed by D-glycero-alpha-D-manno-heptose-7-phosphate kinase: CEP68_07765.
(3) D-glycero-alpha-D-manno-Heptose 1,7-bisphosphate <=> D-glycero-alpha-D-manno-Heptose 1-phosphate. D-glycero-alpha-D-manno-Heptose 1,7-bisphosphate + H2O <=> D-glycero-alpha-D-manno-Heptose 1-phosphate + Orthophosphate (R09771, EC 3.1.3.83). Catalysed by D-glycero-D-manno-heptose 1,7-bisphosphate phosphatase: CEP68_08585.
(4) D-glycero-alpha-D-manno-Heptose 1-phosphate <=> GDP-D-glycero-alpha-D-manno-heptose. Reaction R09772. No gene is listed for this step.

Serine biosynthesis, glycerate-3P => serine (module M00020, partly present):
(1) 3-Phospho-D-glycerate <=> 3-Phosphonooxypyruvate. 3-Phospho-D-glycerate + NAD+ <=> 3-Phosphonooxypyruvate + NADH + H+ (R01513, EC 1.1.1.95). Catalysed by D-3-phosphoglycerate dehydrogenase / 2-oxoglutarate reductase: CEP68_13665.
(2) 3-Phosphonooxypyruvate <=> O-Phospho-L-serine. O-Phospho-L-serine + 2-Oxoglutarate <=> 3-Phosphonooxypyruvate + L-Glutamate (R04173, EC 2.6.1.52). Catalysed by phosphoserine aminotransferase: CEP68_12175.
(3) O-Phospho-L-serine <=> L-Serine. Reaction R00582. No gene is listed for this step.

GABA biosynthesis, eukaryotes, putrescine => GABA (module M00135, partly present):
(1) Putrescine <=> N-Acetylputrescine. Reaction R01156. No gene is listed for this step.
(2) N-Acetylputrescine <=> N4-Acetylaminobutanal. N-Acetylputrescine + H2O + Oxygen <=> N4-Acetylaminobutanal + Ammonia + Hydrogen peroxide (R04025, EC 1.4.3.4). Catalysed by monoamine oxidase: CEP68_10260.
(3) N4-Acetylaminobutanal <=> 4-Acetamidobutanoate. N4-Acetylaminobutanal + NAD+ + H2O <=> 4-Acetamidobutanoate + NADH + H+ (R05050, EC 1.2.1.3). Catalysed by aldehyde dehydrogenase (NAD+): CEP68_04985.
(4) 4-Acetamidobutanoate <=> 4-Aminobutanoate. Reaction R01987. No gene is listed for this step.

Guanine ribonucleotide degradation, GMP => Urate (module M00959, partly present):
(1) GMP <=> Guanosine. GMP + H2O <=> Guanosine + Orthophosphate (R01227, EC 3.1.3.5). Catalysed by 5'/3'-nucleotidase: CEP68_15895; 5'-nucleotidase / UDP-sugar diphosphatase: CEP68_12770.
(2) Guanosine <=> Guanine. Guanosine + Orthophosphate <=> Guanine + alpha-D-Ribose 1-phosphate (R02147, EC 2.4.2.1). Catalysed by purine-nucleoside/S-methyl-5'-thioadenosine phosphorylase / adenosine deaminase: pgeF.
(3) Guanine <=> Xanthine. Reaction R01676. No gene is listed for this step.
(4) Xanthine <=> Urate. Reaction R02103 or R02107. No gene is listed for this step.

Lutein biosynthesis, plants, lycopene => lutein (module M01040, partly present):
(1) Lycopene <=> delta-Carotene. Reaction R06963. No gene is listed for this step.
(2) delta-Carotene <=> alpha-Carotene (R06962, EC 5.5.1.19). Catalysed by lycopene beta-cyclase: crtY.
(3) alpha-Carotene <=> Zeinoxanthin. alpha-Carotene + 2 Reduced ferredoxin + H+ + Oxygen <=> Zeinoxanthin + 2 Oxidized ferredoxin + H2O (R07530, EC 1.14.15.24). Catalysed by beta-carotene 3-hydroxylase: CEP68_00720.
(4) Zeinoxanthin <=> Lutein. Reaction R07531. No gene is listed for this step.

Dimethylsulfoniopropionate (DMSP) degradation, demethylation pathway, DMSP => methanethiol (module M00990, partly present):
(1) S,S-Dimethyl-beta-propiothetin <=> 3-(Methylthio)propanoate. Reaction R10333. No gene is listed for this step.
(2) 3-(Methylthio)propanoate <=> 3-(Methylthio)propanoyl-CoA. ATP + 3-(Methylthio)propanoate + CoA <=> AMP + Diphosphate + 3-(Methylthio)propanoyl-CoA (R10820, EC 6.2.1.44). Catalysed by 3-(methylthio)propionyl---CoA ligase: CEP68_15125.
(3) 3-(Methylthio)propanoyl-CoA <=> 3-(Methylthio)acryloyl-CoA. 3-(Methylthio)propanoyl-CoA + Acceptor <=> 3-(Methylthio)acryloyl-CoA + Reduced acceptor (R11130, EC 1.3.99.41). Catalysed by 3-(methylsulfanyl)propanoyl-CoA dehydrogenase: CEP68_00140, CEP68_11775.
(4) 3-(Methylthio)acryloyl-CoA <=> Methanethiol + Acetaldehyde. Reaction R10936. No gene is listed for this step.

UDP-MurNAc biosynthesis, anhMurNAc => UDP-MurNAc (module M00996, partly present):
(1) 1,6-Anhydro-N-acetyl-beta-muramate <=> N-Acetylmuramic acid 6-phosphate. Reaction R12755. No gene is listed for this step.
(2) N-Acetylmuramic acid 6-phosphate <=> N-Acetylmuramate. Reaction R11785. No gene is listed for this step.
(3) N-Acetylmuramate <=> N-Acetylmuramic acid alpha-1-phosphate. N-Acetylmuramate + ATP <=> N-Acetylmuramic acid alpha-1-phosphate + ADP (R11024, EC 2.7.1.221). Catalysed by N-acetylmuramate 1-kinase: CEP68_05485.
(4) N-Acetylmuramic acid alpha-1-phosphate <=> UDP-N-acetylmuramate. N-Acetylmuramic acid alpha-1-phosphate + UTP <=> UDP-N-acetylmuramate + Diphosphate (R11025, EC 2.7.7.99). Catalysed by N-acetyl-alpha-D-muramate 1-phosphate uridylyltransferase: CEP68_05490.

Further reactions:
- Delta7-Avenasterol <=> 5-Dehydroavenasterol. Delta7-Avenasterol + 2 Ferrocytochrome b5 + Oxygen + 2 H+ <=> 5-Dehydroavenasterol + 2 Ferricytochrome b5 + 2 H2O (R07486, EC 1.14.19.20). Catalysed by Delta7-sterol 5-desaturase: CEP68_00715.
- Episterol <=> 5-Dehydroepisterol. Episterol + 2 Ferrocytochrome b5 + Oxygen + 2 H+ <=> 5-Dehydroepisterol + 2 Ferricytochrome b5 + 2 H2O (R07491, EC 1.14.19.20). Catalysed by Delta7-sterol 5-desaturase: CEP68_00715.
- 3-Oxopropanoate <=> 3-Hydroxypropanoate. 3-Hydroxypropanoate + NADP+ <=> 3-Oxopropanoate + NADPH + H+ (R09289, EC 1.1.1.-). Catalysed by 3-hydroxypropanoate dehydrogenase: CEP68_10380.
- 3-Hydroxypropionyl-CoA <=> Propenoyl-CoA. 3-Hydroxypropionyl-CoA <=> Propenoyl-CoA + H2O (R03045, EC 4.2.1.17). Catalysed by 3-hydroxyacyl-CoA dehydrogenase / enoyl-CoA hydratase / 3-hydroxybutyryl-CoA epimerase: CEP68_06740.
- Lathosterol <=> 7-Dehydrocholesterol. Lathosterol + 2 Ferrocytochrome b5 + Oxygen + 2 H+ <=> 7-Dehydrocholesterol + 2 Ferricytochrome b5 + 2 H2O (R07215, EC 1.14.19.20). Catalysed by Delta7-sterol 5-desaturase: CEP68_00715.
- Phosphoenolpyruvate <=> Oxaloacetate. Orthophosphate + Oxaloacetate <=> H2O + Phosphoenolpyruvate + CO2 (R00345, EC 4.1.1.31). Catalysed by phosphoenolpyruvate carboxylase: CEP68_06665.
- 2-Oxoglutarate <=> L-Glutamate. L-Glutamate + NADP+ + H2O <=> 2-Oxoglutarate + Ammonia + NADPH + H+ (R00248, EC 1.4.1.13). Catalysed by glutamate synthase (NADPH) large chain: CEP68_11360; glutamate synthase (NADPH) small chain: CEP68_11365.
- D-Erythrose 4-phosphate + Glycerone phosphate <=> Sedoheptulose 1,7-bisphosphate. Sedoheptulose 1,7-bisphosphate <=> Glycerone phosphate + D-Erythrose 4-phosphate (R01829, EC 4.1.2.13). Catalysed by fructose-bisphosphate aldolase, class II: CEP68_12205.
- 5'-Methylthioadenosine <=> 5-Methylthio-D-ribose. 5'-Methylthioadenosine + H2O <=> Adenine + 5-Methylthio-D-ribose (R01401, EC 3.2.2.9). Catalysed by adenosylhomocysteine nucleosidase: CEP68_01880.
- 5'-Methylthioadenosine <=> S-Methyl-5-thio-D-ribose 1-phosphate. 5'-Methylthioadenosine + Orthophosphate <=> Adenine + S-Methyl-5-thio-D-ribose 1-phosphate (R01402, EC 2.4.2.28). Catalysed by purine-nucleoside/S-methyl-5'-thioadenosine phosphorylase / adenosine deaminase: pgeF.
- trans-Anhydromevalonate 5-phosphate <=> Isopentenyl phosphate. trans-Anhydromevalonate 5-phosphate <=> Isopentenyl phosphate + CO2 (R12895, EC 4.1.1.126). Catalysed by flavin prenyltransferase: CEP68_13730.
- Phosphoenolpyruvate <=> Pyruvate. ATP + Pyruvate <=> ADP + Phosphoenolpyruvate (R00200, EC 2.7.1.40). Catalysed by pyruvate kinase: pyk (CEP68_13080).
